ph1_transposed_filled_constrained (YahyaFarooqi/AntiGEM), a genome-scale metabolic model of Bacillus subtilis subsp. subtilis str. 168: subsystems with one or two reactions
The model file names no subsystems; reactions are grouped by the subsystem or pathway that their identifiers have in BiGG, VMH, KEGG or MetaCyc, so a group may be only a fragment of its pathway.

Ubiquinone and other terpenoid-quinone biosynthesis
1. 2 succinyl 6 hydroxy 2 4 cyclohexadiene 1 carboxylate synthase, EC 4.1.1.71, 4.2.99.20, 2.5.1.64, 2.2.1.9, 4.1.3.-
   2-Oxoglutarate + H+ + Isochorismate => 2-Succinyl-6-hydroxy-2,4-cyclohexadiene-1-carboxylate + CO2 + Pyruvate  (cytosol)
   Genes: menD [BSU30820]

Methane metabolism
1. Formate dehydrogenase, EC 1.2.1.2
   Formate + Nicotinamide adenine dinucleotide => CO2 + Nicotinamide adenine dinucleotide - reduced  (cytosol)
   Genes: (fdhD [BSU36710] and yjgC [BSU12160]) or (fdhD [BSU36710] and yrhE [BSU27220]) or (fdhD [BSU36710] and yoaE [BSU18570])

Fructose and mannose metabolism
1. D Fructose 1 phosphate D glyceraldehyde 3 phosphate lyase, EC 4.1.2.13
   D-Fructose 1-phosphate => Dihydroxyacetone phosphate + D-Glyceraldehyde  (cytosol)
   Genes: fbaA [BSU37120] or iolJ [BSU39670] Closed in the default model.

Pyruvate metabolism
1. Phosphotransacetylase, EC 2.3.1.8
   Acetyl-CoA + Phosphate => Acetyl phosphate + Coenzyme A  (cytosol)
   Genes: pta [BSU37660]
2. Acetate kinase, EC 2.7.2.15, 2.7.2.1
   Acetyl phosphate + ADP => Acetate + ATP  (cytosol)
   Genes: ackA [BSU29470]

Carbohydrate Metabolism
1. Acetolactate decarboxylase, EC 4.1.1.5
   (S)-2-Acetolactate + H+ => R Acetoin + CO2  (cytosol)
   Genes: alsD [BSU36000]

Sulfur metabolism
1. Adenosine 5'-phosphosulfate reductase;, EC 1.8.4.10
   Adenosine 5'-phosphosulfate + Reduced thioredoxin => AMP + 2 H+ + Sulfite + Oxidized thioredoxin  (cytosol)
   Genes: cysH [BSU15570]

Alternate Carbon, Butanediol Metabolism
1. Acetoin dehydrogenase
   R Acetoin + Coenzyme A + Nicotinamide adenine dinucleotide => Acetaldehyde + Acetyl-CoA + H+ + Nicotinamide adenine dinucleotide - reduced  (cytosol)
   Genes: (acuA [BSU29690] and acuB [BSU29700] and acuC [BSU29710]) or (acoA [BSU08060] and acoB [BSU08070] and acoC [BSU08080] and acoL [BSU08090])

Coenzymes and prosthetic groups
1. 1 4 dihydroxy 2 naphthoate octaprenyltransferase
   1,4-Dihydroxy-2-naphthoate + All-trans-Heptaprenyl diphosphate + Nicotinamide adenine dinucleotide => 2 Demethylmenaquinone 7 + CO2 + Nicotinamide adenine dinucleotide - reduced + Diphosphate  (cytosol)
   Genes: menA [BSU38490]
2. S adenosylmethione2 demthylmenaquinone methyltransferase  menaquinone 7
   2 Demethylmenaquinone 7 + S-Adenosyl-L-methionine + Nicotinamide adenine dinucleotide phosphate - reduced => S-Adenosyl-L-homocysteine + Menaquinol 7 + Nicotinamide adenine dinucleotide phosphate  (cytosol)
   Genes: menG [BSU22750]

Purine metabolism (De novo)
1. Phosphoribosylaminoimidazole carboxylase  ATP dependent
   5-amino-1-(5-phospho-D-ribosyl)imidazole + ATP + CO2 + H2O => 5-amino-1-(5-phospho-D-ribosyl)imidazole-4-carboxylate + ADP + 2 H+ + Phosphate  (cytosol)
   Genes: purE [BSU06420] and purK [BSU06430]

Biomass and maintenance functions
1. ATP maintenance requirement, EC 3.6.1.5, 3.6.3.34, 3.6.3.20, 3.6.3.53, 3.6.3.8, 3.6.3.32, 3.6.4.12, 3.6.3.48, 3.6.3.40, 3.6.3.9, 3.6.3.23, 3.6.3.22, 3.6.3.54, 3.6.3.1, 3.6.1.8, 3.6.3.29, 3.6.3.17, 3.6.3.50, 3.6.3.39, 3.6.3.19, 3.6.3.4, 3.6.3.35, 3.6.3.16, 3.6.4.4, 3.6.3.37, 3.6.4.8, 3.6.3.31, 3.6.3.6, 3.6.4.5, 3.6.3.52, 3.6.3.2, 3.6.3.14, 3.6.3.51, 3.6.3.25, 3.6.3.38, 3.6.3.33, 3.6.3.43, 3.6.4.10, 3.6.4.13, 3.6.3.3, 3.6.3.10, 3.6.3.24, 3.6.3.44, 3.6.3.15, 3.6.3.5, 3.6.1.3, 3.6.1.15, 3.6.4.2, 3.6.4.3, 3.6.3.42, 3.6.3.11, 3.6.3.28, 3.6.3.30, 3.6.4.1, 3.6.4.11, 3.6.3.47, 3.6.4.6, 3.6.3.36, 3.6.3.21, 3.6.3.12, 3.6.3.18, 3.6.3.26, 3.6.3.27, 3.6.3.7, 3.6.4.9, 3.6.4.7, 3.6.3.46, 3.6.3.41, 3.6.3.49
   ATP + H2O => ADP + H+ + Phosphate  (cytosol)
2. B subtilis biomass  demand
   0.000367 10-Formyltetrahydrofolate + 0.266902 L-Alanine + 0.00467 AMP + 0.193021 L-Arginine + 0.147987 L-Asparagine + 0.148014 L-Aspartate + 105.053 ATP + 0.003205 Calcium + 5e-06 Cardiolipin B subtilis + 0.000251 CDP + 0.001042 CMP + 0.038902 CTP + 0.05699 L-Cysteine + 0.00011 Diglucosyl 1 2 diacylglycerol + 0.022982 DATP + 0.01738 DCTP + 0.017398 DGTP + 0.022899 DTTP + 0.00345 Iron (Fe3+) + 0.00018 GDP + 0.260335 L-Glutamine + 0.260378 L-Glutamate + 0.408288 Glycine + 0.000503 GMP + 0.003624 Glycerol teichoic acid n45 unlinked unsubstituted + 0.002347 Glycerol teichoic acid n45 unlinked D ala substituted + 0.001819 Glycerol teichoic acid n45 unlinked glucose substituted + 0.062667 GTP + 105 H2O + 0.081739 L-Histidine + 0.269905 L-Isoleucine + 0.706312 Potassium + 0.346445 L-Leucine + 7e-06 Lipoteichoic acid n24 linked glucose substituted + 6e-06 Lipoteichoic acid n24 linked N acetyl D glucosamine + 1.8e-05 Lipoteichoic acid n24 linked D alanine substituted + 1.5e-05 Lipoteichoic acid n24 linked unsubstituted + 0.323093 L-Lysine + 2.2e-05 Lysylphophatidylglycerol + 8.6e-05 Monoglucosyl 1 2 diacylglycerol + 0.113326 L-Methionine + 0.101714 Magnesium + 0.000266 Menaquinol 7 + 0.016164 Nicotinamide adenine dinucleotide + 0.000934 Nicotinamide adenine dinucleotide phosphate + 0.000216 Nicotinamide adenine dinucleotide phosphate - reduced + 0.101817 Peptidoglycan subunit of Bacillus subtilis + 0.000176 Phosphatidylglycerol B subtils + 0.175939 L-Phenylalanine + 0.000918 Diphosphate + 0.160642 L-Proline + 0.00056 Phosphatidylethanolamine B subtilis + 0.216213 L-Serine + 6.6e-05 Triglucosyl 1 2 diacylglycerol + 0.003112 Minor teichoic acid acetylgalactosamine glucose phosphate n30 + 0.186317 L-Threonine + 0.054336 L-Tryptophan + 0.110824 L-Tyrosine + 0.041501 UTP + 0.306734 L-Valine => 104.997 ADP + 105 H+ + 104.986 Phosphate  (cytosol)

Glycerolipid metabolism
1. Alcohol dehydrogenase  glycerol  NADP, EC 1.1.1.372, 1.1.1.72, 1.1.1.21, 1.1.1.2
   D-Glyceraldehyde + H+ + Nicotinamide adenine dinucleotide phosphate - reduced => Glycerol + Nicotinamide adenine dinucleotide phosphate  (cytosol)
   Genes: akrN [BSU09530] or iolS [BSU39780] Closed in the default model.

Oxidative Phosphorylation
1. ATP synthase (four protons for one ATP), EC 3.6.3.14
   ADP [cytosol] + 4 H+ [extracellular space] + Phosphate [cytosol] => ATP [cytosol] + H2O [cytosol] + 3 H+ [cytosol]
   Genes: atpI [BSU36880] and atpB [BSU36870] and atpE [BSU36860] and atpF [BSU36850] and atpH [BSU36840] and atpA [BSU36830] and atpG [BSU36820] and atpD [BSU36810] and atpC [BSU36800]
2. Thioredoxin reductase (NADPH), EC 1.8.1.9, 1.6.4.5
   H+ + Nicotinamide adenine dinucleotide phosphate - reduced + Oxidized thioredoxin => Nicotinamide adenine dinucleotide phosphate + Reduced thioredoxin  (cytosol)
   Genes: trxB [BSU34790] or trxBB [BSU32110] or ffoR [BSU03270]

Nucleotide Metabolism
1. CTP synthase  NH3, EC 6.3.4.2
   ATP + Ammonium + UTP => ADP + CTP + 2 H+ + Phosphate  (cytosol)
   Genes: pyrG [BSU37150]
2. 5-Methylcytosine aminohydrolase, EC 3.5.4.1
   Ammonium + Thymine => 5-Methylcytosine + H2O + H+  (cytosol)
   Genes: tadA [BSU00180]

ROS Detoxification
1. Catalase, EC 1.11.1.21, 1.11.1.6
   2 Hydrogen peroxide => 2 H2O + O2  (cytosol)
   Genes: katA [BSU08820] or katE [BSU39050] or katX [BSU38630]

Cholesterol metabolism
1. Farnesyltranstransferase, EC 2.5.1.29
   Farnesyl diphosphate + Isopentenyl diphosphate => Geranylgeranyl diphosphate + Diphosphate  (cytosol)

Purine metabolism
1. Deoxyguanosine kinase, EC 2.7.1.74, 2.7.1.145, 2.7.1.113
   ATP + Deoxyguanosine => ADP + DGMP + H+  (cytosol)
   Genes: dgk [BSU00150]
2. Deoxyadenosine kinase, EC 2.7.1.74, 2.7.1.145, 2.7.1.76
   ATP + Deoxyadenosine => ADP + DAMP + H+  (cytosol)
   Genes: dck [BSU00140] Closed in the default model.

Terpenoid backbone biosynthesis
1. Geranylgeranyltranstransferase, EC 2.5.1.81
   Geranylgeranyl diphosphate + Isopentenyl diphosphate => All trans Pentaprenyl diphosphate + Diphosphate  (cytosol)
2. Trans pentaprenyltranstransferase, EC 2.5.1.-
   Isopentenyl diphosphate + All trans Pentaprenyl diphosphate => All trans Hexaprenyl diphosphate + Diphosphate  (cytosol)

Folate biosynthesis
1. Dihydroneopterin aldolase
   Dihydroneopterin => 2 Amino 4 hydroxy 6 hydroxymethyl 7 8 dihydropteridine + Glycolaldehyde  (cytosol)
   Genes: folB [BSU00780]

Butanoate metabolism
1. HCO3 equilibration reaction, EC 4.2.1.1
   CO2 + H2O => H+ + Bicarbonate  (cytosol)

Teichoic acid biosynthesis
1. Glycerol-3-phosphate cytidylyltransferase, EC 2.7.7.39
   CTP + Glycerol 3-phosphate + H+ => CDPglycerol + Diphosphate  (cytosol)
   Genes: tagD [BSU35740]
2. Trans-hexaprenyltranstransferase, EC 2.5.1.-
   All trans Hexaprenyl diphosphate + Isopentenyl diphosphate => All-trans-Heptaprenyl diphosphate + Diphosphate  (cytosol)
   Genes: hepS [BSU22760] and hepT [BSU22740]

Glycerophospholipid metabolism
1. Glycerol 3 phosphate dehydrogenase  NAD, EC 1.1.1.8, 1.1.1.94
   Dihydroxyacetone phosphate + H+ + Nicotinamide adenine dinucleotide - reduced => Glycerol 3-phosphate + Nicotinamide adenine dinucleotide  (cytosol)
   Genes: gpsA [BSU22830]

Glutamate metabolism
1. Glutamine synthetase, EC 6.3.1.2
   ATP + L-Glutamate + Ammonium => ADP + L-Glutamine + H+ + Phosphate  (cytosol)
   Genes: glnA [BSU17460]
2. Glutamate dehydrogenase  NAD, EC 1.4.1.3, 1.4.1.2, 1.4.1.4
   L-Glutamate + H2O + Nicotinamide adenine dinucleotide => 2-Oxoglutarate + H+ + Nicotinamide adenine dinucleotide - reduced + Ammonium  (cytosol)
   Genes: gudB [BSU22960] or rocG [BSU37790]

Glyoxylate and dicarboxylate metabolism
1. Glycolate oxidase, EC 1.1.3.15
   Glycolate + O2 => Glyoxylate + Hydrogen peroxide  (cytosol)
   Genes: glcD [BSU28680] Closed in the default model.
2. Glyoxylate oxidase
   Glyoxylate + H2O + Nicotinamide adenine dinucleotide => 2 H+ + Nicotinamide adenine dinucleotide - reduced + Oxalate  (cytosol)
   Genes: dhaS [BSU19310] or aldY [BSU38830] or aldX [BSU39860] Closed in the default model.

Pyrimidine metabolism
1. Pyrimidine-nucleoside phosphorylase (cytosine), EC 2.4.2.2
   Cytosine + Alpha-D-Ribose 1-phosphate => Cytidine + Phosphate  (cytosol)
   Genes: pdp [BSU39400]

Nucleotides
1. Sulfate adenylyltransferase, EC 2.7.7.4
   ATP + H+ + Sulfate => Adenosine 5'-phosphosulfate + Diphosphate  (cytosol)
   Genes: sat [BSU15590]

Carbohydrates and related molecules
1. Succinate dehydrogenase
   Flavin adenine dinucleotide reduced [cytosol] + 2 H+ [extracellular space] + Menaquinone 7 [cytosol] => Flavin adenine dinucleotide oxidized [cytosol] + 2 H+ [cytosol] + Menaquinol 7 [cytosol]
   Genes: sdhC [BSU28450] and sdhA [BSU28440] and sdhB [BSU28430]

Phosphate and sulfur
1. Sulfite reductase  NADPH2, EC 1.8.1.2
   4 H+ + 3 Nicotinamide adenine dinucleotide phosphate - reduced + Sulfite => 3 H2O + Hydrogen sulfide + 3 Nicotinamide adenine dinucleotide phosphate  (cytosol)
   Genes: cysI [BSU33430] or cysJ [BSU33440]

Aminosugars metabolism
1. UDP N acetylglucosamine 4 epimerase, EC 5.1.3.7, 5.1.3.2
   UDP-N-acetyl-D-glucosamine => UDP N acetyl D galactosamine  (cytosol)
   Genes: ytcB [BSU30870] or galE [BSU38860]